Pathway: Amino sugar and nucleotide sugar metabolism - Mesorhizobium sp. PAMC28654
KEGG pathway mesi00520
Organism: Mesorhizobium sp. PAMC28654 (Prokaryotes > Bacteria > Alphaproteobacteria > Mesorhizobium)
The steps and any description are KEGG's general ones. This genome's genes are matched to them by orthology.
Only part of this genome's gene assignments is listed here.
Class: Metabolism > Glycan biosynthesis and metabolism

UDP-MurNAc biosynthesis, Fru-6P => UDP-MurNAc (module M00995, complete in this genome):
1. D-Fructose 6-phosphate => D-Glucosamine 6-phosphate. Reaction R00768.
2. D-Glucosamine 6-phosphate <=> alpha-D-Glucosamine 1-phosphate. alpha-D-Glucosamine 1-phosphate <=> D-Glucosamine 6-phosphate (R02060, EC 5.4.2.10). Catalysed by phosphoglucosamine mutase: glmM (LGH82_22170).
3. alpha-D-Glucosamine 1-phosphate => N-Acetyl-alpha-D-glucosamine 1-phosphate. Acetyl-CoA + alpha-D-Glucosamine 1-phosphate <=> CoA + N-Acetyl-alpha-D-glucosamine 1-phosphate (R05332, EC 2.3.1.157). Catalysed by bifunctional UDP-N-acetylglucosamine pyrophosphorylase / glucosamine-1-phosphate N-acetyltransferase: glmU (LGH82_01905).
4. N-Acetyl-alpha-D-glucosamine 1-phosphate => UDP-N-acetyl-alpha-D-glucosamine. UTP + N-Acetyl-alpha-D-glucosamine 1-phosphate <=> Diphosphate + UDP-N-acetyl-alpha-D-glucosamine (R00416, EC 2.7.7.23). Catalysed by bifunctional UDP-N-acetylglucosamine pyrophosphorylase / glucosamine-1-phosphate N-acetyltransferase: glmU.
5. UDP-N-acetyl-alpha-D-glucosamine => UDP-N-acetyl-3-(1-carboxyvinyl)-D-glucosamine. Phosphoenolpyruvate + UDP-N-acetyl-alpha-D-glucosamine <=> UDP-N-acetyl-3-(1-carboxyvinyl)-D-glucosamine + Orthophosphate (R00660, EC 2.5.1.7). Catalysed by UDP-N-acetylglucosamine 1-carboxyvinyltransferase: murA (LGH82_12000), murA (LGH82_13660).
6. UDP-N-acetyl-3-(1-carboxyvinyl)-D-glucosamine => UDP-N-acetylmuramate. UDP-N-acetylmuramate + NAD+ <=> UDP-N-acetyl-3-(1-carboxyvinyl)-D-glucosamine + NADH + H+ (R03191, EC 1.3.1.98). Catalysed by UDP-N-acetylmuramate dehydrogenase: murB (LGH82_32450). Alternatively: UDP-N-acetylmuramate + NADP+ <=> UDP-N-acetyl-3-(1-carboxyvinyl)-D-glucosamine + NADPH + H+ (R03192, EC 1.3.1.98). Catalysed by UDP-N-acetylmuramate dehydrogenase: murB.

Further reactions:
N-Acetylmuramate => N-Acetylmuramic acid alpha-1-phosphate. N-Acetylmuramate + ATP <=> N-Acetylmuramic acid alpha-1-phosphate + ADP (R11024, EC 2.7.1.221). Catalysed by N-acetylmuramate 1-kinase: tsaE (LGH82_16895).
alpha-D-Glucose 6-phosphate <=> D-Glucose 1-phosphate. D-Glucose 1-phosphate <=> alpha-D-Glucose 6-phosphate (R00959, EC 5.4.2.2). Catalysed by phosphoglucomutase: LGH82_10390.
UDP-glucuronate => UDP-D-xylose. UDP-glucuronate <=> UDP-D-xylose + CO2 (R01384, EC 4.1.1.35). Catalysed by UDP-glucuronate decarboxylase: LGH82_06530, LGH82_18105.
UDP-glucuronate <=> UDP-D-galacturonate (R01385, EC 5.1.3.6). Catalysed by UDP-glucuronate 4-epimerase: LGH82_10735.
UDP-glucose <=> UDP-alpha-D-galactose (R00291, EC 5.1.3.2). Catalysed by UDP-glucose 4-epimerase: galE (LGH82_13775).
N-Acetyl-D-glucosamine 6-phosphate => D-Glucosamine 6-phosphate. N-Acetyl-D-glucosamine 6-phosphate + H2O <=> D-Glucosamine 6-phosphate + Acetate (R02059, EC 3.5.1.25). Catalysed by N-acetylglucosamine-6-phosphate deacetylase: nagA (LGH82_19355).
N-Acetyl-D-glucosamine => N-Acetyl-alpha-D-glucosamine 1-phosphate. N-Acetyl-D-glucosamine + ATP <=> N-Acetyl-alpha-D-glucosamine 1-phosphate + ADP (R08968, EC 2.7.1.162, 2.7.1.-). Catalysed by N-acetylmuramate 1-kinase: tsaE.
Chitobiose => N-Acetyl-D-glucosamine. Chitobiose + H2O <=> 2 N-Acetyl-D-glucosamine (R00022, EC 3.2.1.52). Catalysed by beta-N-acetylhexosaminidase: nagZ (LGH82_01215).
N-Acetylmuramic acid 6-phosphate <=> N-Acetyl-D-glucosamine 6-phosphate. (R)-Lactate + N-Acetyl-D-glucosamine 6-phosphate <=> N-Acetylmuramic acid 6-phosphate + H2O (R08555, EC 4.2.1.126). Catalysed by N-acetylmuramic acid 6-phosphate etherase: murQ (LGH82_12010).
alpha-D-Glucose 6-phosphate <=> beta-D-Fructose 6-phosphate (R02740, EC 5.3.1.9). Catalysed by glucose-6-phosphate isomerase: pgi (LGH82_03560), pgi (LGH82_15080).
alpha-D-Glucose 6-phosphate <=> D-Fructose 6-phosphate (R13199, EC 5.3.1.9). Catalysed by glucose-6-phosphate isomerase: pgi.
D-Glucose 1-phosphate <=> ADP-glucose. ATP + D-Glucose 1-phosphate <=> Diphosphate + ADP-glucose (R00948, EC 2.7.7.27). Catalysed by glucose-1-phosphate adenylyltransferase: glgC (LGH82_10400).
D-Glucose 1-phosphate => dTDP-glucose. dTTP + D-Glucose 1-phosphate <=> Diphosphate + dTDP-glucose (R02328, EC 2.7.7.24). Catalysed by glucose-1-phosphate thymidylyltransferase: rfbA (LGH82_10565).

Modules complete in this genome:
UDP-Glc biosynthesis, Glc => UDP-Glc (M00549)
UDP-GlcNAc biosynthesis, prokaryotes, Fru-6P => UDP-GlcNAc (M00909)
UDP-MurNAc biosynthesis, Fru-6P => UDP-MurNAc (M00995)
UDP-GlcA/GalA biosynthesis, UDP-Glc => UDP-GlcA => UDP-GalA (M00999)
